Glycolysis/gluconeogenesis in Propionibacterium acidifaciens DSM 21887
Subsystem of AGORA2 Propionibacterium acidifaciens DSM 21887, a genome-scale metabolic model of Propionibacterium acidifaciens DSM 21887, version 2.01. It holds 24 reactions and 28 genes.
Reactions are grouped by the subsystem they have in other AGORA2 strains.

1. alcohol dehydrogenase (ethanol) (ALCD2x), EC 1.1.1.1, 1.1.1.71
   Ethanol + Nicotinamide adenine dinucleotide ⇌ Acetaldehyde + proton + Nicotinamide adenine dinucleotide - reduced  (cytoplasm)
   Genes: K336_RS0108555 or K336_RS0101525

2. Aldehyde Dehydrogenase (Acetaldehyde, NAD) (ALDD2x), EC 1.2.1.3, 1.2.1.5
   Acetaldehyde + Water + Nicotinamide adenine dinucleotide → Acetate + 2 proton + Nicotinamide adenine dinucleotide - reduced  (cytoplasm)
   Genes: K336_RS17665

3. Acetyl Coenzyme A Synthetase (ACS), EC 6.2.1.1
   Acetate + ATP + Coenzyme A → Acetyl-CoA + AMP + Diphosphate  (cytoplasm)

4. pyruvate dehydrogenase (dihydrolipoamide) reversible (PDHbr), EC 2.3.1.12
   S-Acetyldihydrolipoamide + Coenzyme A ⇌ Acetyl-CoA + dihydrolipoamide  (cytoplasm)
   Genes: K336_RS15275

5. pyruvate dehydrogenase (dihydrolipoamide dehydrogenase) (PDHc), EC 1.8.1.4
   dihydrolipoamide + Nicotinamide adenine dinucleotide → proton + lipoamide + Nicotinamide adenine dinucleotide - reduced  (cytoplasm)
   Genes: K336_RS0100845 or K336_RS0102885

6. Enolase (ENO), EC 4.2.1.11
   D-Glycerate 2-phosphate ⇌ Water + Phosphoenolpyruvate  (cytoplasm)
   Genes: K336_RS0109265

7. Pyruvate Kinase (PYK), EC 2.7.1.40
   ADP + proton + Phosphoenolpyruvate → ATP + Pyruvate  (cytoplasm)
   Genes: K336_RS15820

8. Pyruvate,phosphate dikinase. (PPDK), EC 2.7.9.1
   ATP + hydrogenphosphate + Pyruvate → AMP + proton + Phosphoenolpyruvate + Diphosphate  (cytoplasm)
   Genes: K336_RS0110805

9. fructose-1-phosphate kinase (FRUK), EC 2.7.1.56
   ATP + D-Fructose 1-phosphate → ADP + D-Fructose 1,6-bisphosphate + proton  (cytoplasm)
   Genes: K336_RS0109935 and unknown gene

10. Fructose-Bisphosphate Aldolase (FBA), EC 4.1.2.13
   D-Fructose 1,6-bisphosphate ⇌ Dihydroxyacetone phosphate + Glyceraldehyde 3-phosphate  (cytoplasm)
   Genes: K336_RS0103040 or K336_RS0111640 or K336_RS0108020 or K336_RS0111740

11. Triose-Phosphate Isomerase (TPI), EC 5.3.1.1
   Dihydroxyacetone phosphate ⇌ Glyceraldehyde 3-phosphate  (cytoplasm)
   Genes: K336_RS0112465 or K336_RS0103050 or K336_RS0107800 or K336_RS0108015

12. Glyceraldehyde-3-Phosphate Dehydrogenase (GAPD), EC 1.2.1.12, 1.2.1.59
   Glyceraldehyde 3-phosphate + Nicotinamide adenine dinucleotide + hydrogenphosphate ⇌ 3-Phospho-D-glyceroyl phosphate + proton + Nicotinamide adenine dinucleotide - reduced  (cytoplasm)
   Genes: K336_RS0107790

13. Acylphosphatase (ACYP), EC 3.6.1.7
   3-Phospho-D-glyceroyl phosphate + Water → 3-Phospho-D-glycerate + proton + hydrogenphosphate  (cytoplasm)
   Genes: K336_RS0104160

14. Phosphoglycerate Kinase (PGK), EC 2.7.2.3
   3-Phospho-D-glycerate + ATP ⇌ 3-Phospho-D-glyceroyl phosphate + ADP  (cytoplasm)
   Genes: K336_RS0107795

15. Phosphoglycerate Mutase (PGM), EC 5.4.2.1, 5.4.2.11, 5.4.2.12
   D-Glycerate 2-phosphate ⇌ 3-Phospho-D-glycerate  (cytoplasm)
   Genes: K336_RS0112555 or K336_RS0108070 or K336_RS0100835

16. glucose-1-phosphate adenylyltransferase (GLGC), EC 2.7.7.27
   ATP + D-Glucose 1-phosphate + proton → ADP alpha-D-glucoside(2-) + Diphosphate  (cytoplasm)
   Genes: K336_RS0104815 and unknown gene

17. Bifurcating L-Lactate Dehydrogenase (LDH_L2)
   L-lactate [cytoplasm] + Nicotinamide adenine dinucleotide [cytoplasm] → proton [extracellular] + Nicotinamide adenine dinucleotide - reduced [cytoplasm] + Pyruvate [cytoplasm]

18. Phosphofructokinase (PFK_2), EC 2.7.1.11
   ATP + D-Tagatose 6-phosphate → ADP + proton + D-Tagatose 1,6-biphosphate  (cytoplasm)
   Genes: (unknown gene and K336_RS0109935) or K336_RS0106170

19. Phosphoglucomutase (PGMT), EC 5.4.2.2, 5.4.2.5, 5.4.2.8
   D-Glucose 1-phosphate ⇌ D-Glucose 6-phosphate  (cytoplasm)
   Genes: K336_RS0100730

20. alpha-D-Glucose 6-phosphate ketol-isomerase (G6PI), EC 5.3.1.9
   D-Glucose 6-phosphate ⇌ beta-D-glucose 6-phosphate  (cytoplasm)
   Genes: K336_RS0110740

21. beta-D-Glucose 6-phosphate ketol-isomerase (G6PI3), EC 5.3.1.9
   beta-D-glucose 6-phosphate ⇌ D-Fructose 6-phosphate  (cytoplasm)
   Genes: K336_RS0110740

22. Phosphofructokinase (PFK), EC 2.7.1.11
   ATP + D-Fructose 6-phosphate → ADP + D-Fructose 1,6-bisphosphate + proton  (cytoplasm)
   Genes: K336_RS0106170

23. Glucose-6-Phosphate Isomerase (PGI), EC 5.3.1.9
   D-Glucose 6-phosphate ⇌ D-Fructose 6-phosphate  (cytoplasm)
   Genes: K336_RS0110740

24. D-Glyceraldehyde:NAD+ Oxidoreductase Ec:1.2.1.3 (r0392)
   D-Glyceraldehyde + Water + Nicotinamide adenine dinucleotide ⇌ D-glycerate + 2 proton + Nicotinamide adenine dinucleotide - reduced  (cytoplasm)
   Genes: K336_RS17665

Genes: K336_RS0104160, K336_RS0108555, K336_RS0101525, K336_RS17665, K336_RS0109265, K336_RS0103040, K336_RS0111640, K336_RS0108020, K336_RS0111740, K336_RS0109935, K336_RS0110740, K336_RS0107790, K336_RS0104815, K336_RS15275, K336_RS0100845, K336_RS0102885, K336_RS0106170, K336_RS0107795, K336_RS0112555, K336_RS0108070, K336_RS0100835, K336_RS0100730, K336_RS0110805, K336_RS15820, K336_RS0112465, K336_RS0103050, K336_RS0107800, K336_RS0108015